# Cardiolipin Biosynthesis CL(14:0/15:1(11Z)/15:1(9Z)/24:1(11Z)) (PW008815)

Organism: Saccharomyces cerevisiae S288C
Source: YMDB

## Proteins
Probable 1-acyl-sn-glycerol-3-phosphate acyltransferase (SLC1, YDL052C, P33333); Glycerol-3-phosphate O-acyltransferase 1 (GPT1, YBL011W, P32784); Glycerol-3-phosphate O-acyltransferase 2 (GPT2, YKR067W, P36148); Lysophospholipid acyltransferase (ALE1, YOR175C, Q08548); CDP-diacylglycerol--glycerol-3-phosphate 3-phosphatidyltransferase (PGS1, YCL004W, P25578); Phosphatidate cytidylyltransferase (CDS1, YBR029C, P38221); Cardiolipin synthase (CRD1, YDL142C, Q07560); Lipase 5 (TGL5, YOR081C, Q12043); Lipase 4 (TGL4, YKR089C, P36165); Phosphatidylglycerophosphatase GEP4, mitochondrial (GEP4, YHR100C, P38812); Taz1p (N1NWI7); Cld1p (N1P9W4); Mitochondrial distribution and morphology protein 35 (MDM35, YKL053C-A, O60200); Mitochondrial distribution and morphology protein 10 (MDM10, YAL010C, P18409); Maintenance of mitochondrial morphology protein 1 (MMM1, YLL006W, P41800); Mitochondrial distribution and morphology protein 34 (MDM34, YGL219C, P53083); Phosphatidate cytidylyltransferase, mitochondrial (TAM41, YGR046W, P53230); Protein UPS1, mitochondrial (UPS1, YLR193C, Q05776); Lysophosphatidic acid:oleoyl-CoA acyltransferase 1 (LOA1, YPR139C, Q06508); Mitochondrial distribution and morphology protein 12 (MDM12, YOL009C, Q92328)

## Metabolites
Coenzyme A; Glycerol 3-phosphate; Pyrophosphate; LPA(16:0/0:0); Cytidine triphosphate; Palmityl-CoA; Dihydroxyacetone phosphate; Cytidine monophosphate; NADPH; NADP; hexadec-2-enoyl-CoA; palmitoyl-CoA; hydron; water; phosphate; PA(16:0/16:1(9Z)); CL(14:0/15:1(11Z)/15:1(9Z)/24:1(11Z)); 1-MLCL(0:0/16:0/16:0/16:0); 2-MLCL(16:0/16:0/16:0/0:0); CDP-DG(14:0/15:1(11Z)); CDP-DG(15:1(9Z)/24:1(11Z)); PA(14:0/15:1(11Z)); PGP(16:0/16:0); PG(16:0/16:0); Glycerone phosphate

## Reactions of these enzymes among the pathway's metabolites
1. PA(14:0/15:1(11Z)) + Hydrogen Ion + Cytidine triphosphate => Pyrophosphate + CDP-DG(14:0/15:1(11Z)); enzyme: Phosphatidate cytidylyltransferase (CDS1), Phosphatidate cytidylyltransferase, mitochondrial (TAM41)
2. CDP-DG(14:0/15:1(11Z)) + Glycerol 3-phosphate => PGP(16:0/16:0) + Hydrogen Ion + Cytidine monophosphate; enzyme: CDP-diacylglycerol--glycerol-3-phosphate 3-phosphatidyltransferase (PGS1)
3. PGP(16:0/16:0) + water => phosphate + PG(16:0/16:0); enzyme: Phosphatidylglycerophosphatase GEP4, mitochondrial (GEP4)
4. PG(16:0/16:0) + CDP-DG(15:1(9Z)/24:1(11Z)) => Cytidine monophosphate + Hydrogen Ion + CL(14:0/15:1(11Z)/15:1(9Z)/24:1(11Z)); enzyme: Cardiolipin synthase (CRD1)
5. CL(14:0/15:1(11Z)/15:1(9Z)/24:1(11Z)) => 1-MLCL(0:0/16:0/16:0/16:0); enzyme: Cld1p (N1P9W4)
6. 2-MLCL(16:0/16:0/16:0/0:0) => CL(14:0/15:1(11Z)/15:1(9Z)/24:1(11Z)); enzyme: Taz1p (N1NWI7)